One subsystem of S89_minglc_871_04-11-2021 (andreas-wagner-uzh/community-assembly-2022), a genome-scale metabolic model of an organism or community that the file does not name: 5 reactions.
The model file names no subsystems; reactions are grouped by the subsystem or pathway that their identifiers have in BiGG, VMH, KEGG or MetaCyc, so a group may be only a fragment of its pathway.

reaction | equation | compartment | EC | gene rule | PMID
Acetyl-CoA:D-glucosamine-6-phosphate N-acetyltransferase | Acetyl-CoA + gam6p -> CoA + acgam6p | cytosol | - | - | -
N-Acetyl-D-glucosamine 1-phosphate 1,6-phosphomutase | acgam6p <-> 2-acetamido-2-deoxy-1-O-phosphonato-alpha-D-glucopyranose | cytosol | - | - | -
UDP-4-dehydro-6-deoxy-glucose 3,5-epimerase | UDP-4-oxo-6-deoxy-D-glucose -> UDP-4-keto-rhamnose | cytosol | - | - | -
UDP-L-rhamnose:NADP+ 4-oxidoreductase | NADPH + H+ + UDP-4-keto-rhamnose -> NADP + UDP-L-rhamnose | cytosol | - | - | -
N-Acetylneuraminate 9-phosphate phosphohydrolase | H2O + N-Acetylneuraminate 9-phosphate -> Phosphate + acnam | cytosol | - | - | -

Subsystem: Amino sugar and nucleotide sugar metabolism